One subsystem of AGORA2 Ruminococcus obeum A2 162, a genome-scale metabolic model of Ruminococcus obeum A2 162, version 2.01: 12 reactions and 11 genes.

1. N-Acetylglucosamine-6-Phosphate Deacetylase, EC 3.5.1.25
   N-acetyl-D-glucosamine 6-phosphate(2-) + H2O => Acetate + D-Glucosamine 6-phosphate  (cytosol)
   Genes: 657314.3.peg.1118

2. Glucosamine-6-Phosphate Deaminase, EC 3.5.99.6
   D-Glucosamine 6-phosphate + H2O => D-Fructose 6-phosphate + Ammonium  (cytosol)
   Genes: 657314.3.peg.3354

3. Glutamine-Fructose-6-Phosphate Transaminase, EC 2.6.1.16
   D-Fructose 6-phosphate + L-glutamine => D-Glucosamine 6-phosphate + L-glutamate  (cytosol)
   Genes: 657314.3.2717.peg

4. Hexosaminidase, EC 3.2.1.52
   N,N-diacetylchitobiose + H2O <=> 2 N-acetyl-D-glucosamine  (cytosol)
   Genes: 657314.3.peg.3516

5. N-Acetylglucosamine 2-Epimerase, EC 5.1.3.8
   N-acetyl-D-glucosamine <=> N-acetyl-D-mannosamine  (cytosol)
   Genes: 657314.3.peg.3549

6. CDPglucose 4,6-hydro-lyase, EC 4.2.1.45
   CDPglucose => CDP-4-dehydro-6-deoxy-D-glucose + H2O  (cytosol)
   Genes: 657314.3.peg.153

7. UDP-N-Acetylglucosamine Diphosphorylase, EC 2.7.7.23
   N-Acetyl-D-glucosamine 1-phosphate + H+ + UTP => Diphosphate + UDP-N-acetyl-alpha-D-glucosamine(2-)  (cytosol)
   Genes: 657314.3.2238_4_5.peg

8. UDP-N-acetylglucosamine 2-epimerase, EC 5.1.3.14
   UDP-N-acetyl-alpha-D-glucosamine(2-) <=> UDP-N-acetyl-D-mannosamine  (cytosol)

9. beta-1,4-N-acetylmannosaminyltransferase, EC 2.4.1.187
   UDP-N-acetyl-D-mannosamine + Undecaprenyl diphospho N-acetyl-glucosamine <=> N-Acetyl-beta-D-mannosaminyl-1,4-N-acetyl-D- glucosaminyldiphosphoundecaprenol + H+ + UDP  (cytosol)

10. UDP-N-Acetylglucosamine 4-Epimerase, EC 5.1.3.7
   UDP-N-acetyl-alpha-D-glucosamine(2-) <=> UDP-N-acetyl-D-galactosamine(2-)  (cytosol)
   Genes: 657314.3.peg.3361

11. UDP-N-acetylglucosamine 1-carboxyvinyltransferase (EC 2.5.1.7)
   Phosphoenolpyruvate + UDP-N-acetyl-alpha-D-glucosamine(2-) <=> phosphate + UDP-N-acetyl-3-O-(1-carboxyvinyl)-D-glucosamine  (cytosol)
   Genes: 657314.3.peg.1618 or 657314.3.peg.871

12. UDPgalactopyranose mutase, EC 5.4.99.9
   UDP-D-galactose(2-) => UDP-D-galacto-1,4-furanose  (cytosol)
   Genes: 657314.3.peg.2901

Genes: 657314.3.peg.3549, 657314.3.peg.1118, 657314.3.peg.3516, 657314.3.peg.153, 657314.3.peg.3354, 657314.3.2717.peg, 657314.3.peg.3361, 657314.3.peg.1618, 657314.3.peg.871, 657314.3.2238_4_5.peg, 657314.3.peg.2901

Subsystem: Aminosugar metabolism